Sphingolipid metabolism in Lactobacillus johnsonii
Subsystem of Lactobacillus johnsonii strain LJ0 (Tjmoutinho/Lactobacillus), a genome-scale metabolic model of Lactobacillus johnsonii. It holds 4 reactions and 4 genes.
The model file names no subsystems; reactions are grouped by the subsystem or pathway that their identifiers have in BiGG, VMH, KEGG or MetaCyc, so a group may be only a fragment of its pathway.

1. beta-D-Galactosyl-1,4-beta-D-glucosylceramide galactohydrolase, EC 3.2.1.23
   H2O + LacCer <=> Galactose + Glucocerebroside  (cytosol)
   Genes: 33959_._304_._peg_._1552 or 33959_._304_._peg_._665

2. beta-D-Galactosyl-1,4-beta-D-glucosylceramide galactohydrolase, EC 3.2.1.23
   H2O + LacCer <=> beta D-Galactose + Glucocerebroside  (cytosol)
   Genes: 33959_._304_._peg_._1552 or 33959_._304_._peg_._665

3. Sphingomyelin cholinephosphohydrolase, EC 3.1.4.12
   H2O + Sphingomyelin <=> H+ + Ceramide + Phosphocholine  (cytosol)
   Genes: 33959_._304_._peg_._547

4. Acylneuraminyl hydrolase, EC 3.2.1.18
   Neu5Ac + Cerebroside <=> H2O + GM4  (cytosol)
   Genes: 33959_._304_._peg_._1212

Genes: 33959_._304_._peg_._1552, 33959_._304_._peg_._665, 33959_._304_._peg_._547, 33959_._304_._peg_._1212